AGORA2 Acinetobacter baumannii ABNIH16: Nucleotide salvage pathway
Organism: Acinetobacter baumannii ABNIH16
3 reactions and 2 genes.

1. Guanine Phosphoribosyltransferase, EC 2.4.2.22, 2.4.2.7, 2.4.2.8
   Guanine + 5-Phospho-alpha-D-ribose 1-diphosphate => GMP + Diphosphate  (cytosol)
   Genes: ABNIH16_RS35005

2. Hypoxanthine Phosphoribosyltransferase (Hypoxanthine), EC 2.4.2.8
   Hypoxanthine + 5-Phospho-alpha-D-ribose 1-diphosphate => IMP + Diphosphate  (cytosol)
   Genes: ABNIH16_RS35005

3. uracil phosphoribosyltransferase, EC 2.4.2.9
   5-Phospho-alpha-D-ribose 1-diphosphate + uracil => Diphosphate + UMP  (cytosol)
   Genes: ABNIH16_RS30640 and unknown gene